Phenylalanine metabolism in Bacillus mycoides AH621
Subsystem of AGORA2 Bacillus mycoides AH621, a genome-scale metabolic model of Bacillus mycoides AH621, version 2.01. It holds 19 reactions and 45 genes.

1. L-Arogenate hydro-lyase (AROH), EC 4.2.1.51
   L-Arogenate + H+ => CO2 + H2O + L-phenylalanine  (cytosol)
   Genes: BCERE0007_RS04250 or WP_001067911.1 or WP_002017012.1 or BCERE0007_RS06375
   MetaNetX MNXR8552

2. Phenylalanine Transaminase (PHETA1), EC 2.6.1.1, 2.6.1.42, 2.6.1.5, 2.6.1.57, 2.6.1.58, 2.6.1.9
   2-Oxoglutarate + L-phenylalanine <=> L-glutamate + keto-phenylpyruvate  (cytosol)
   Genes: 526972.3.1231_21.peg or 526972.3.2383_17_20.peg or 526972.3.2383_17_20.peg or 526972.3.2412_16_21.peg or 526972.3.2412_16_21.peg or 526972.3.2833_21.peg or 526972.3.3455_21.peg or 526972.3.3512_21.peg or 526972.3.3583_21.peg or 526972.3.3594_21.peg or 526972.3.3677_17_20.peg or 526972.3.3677_17_20.peg or 526972.3.3776_21.peg or 526972.3.4598_21.peg or 526972.3.5688_21.peg or 526972.3.805_21.peg or 526972.3.806_21.peg
   Rhea 25155; KEGG R00694; MetaNetX MNXR102631

3. L-arogenate aminotransferase (LAGAT)
   L-Arogenate + 2-Oxoglutarate <=> L-glutamate + Prephenate  (cytosol)
   Genes: WP_002011496.1 or BCERE0007_RS06135

4. L-arogenate:2-oxoglutarate aminotransferase (LARGNAT), EC 2.6.1.57
   L-Arogenate + Oxaloacetate <=> L-aspartate + Prephenate  (cytosol)
   Genes: 526972.3.1231_21.peg or 526972.3.2383_17_20.peg or 526972.3.2383_17_20.peg or 526972.3.2412_16_21.peg or 526972.3.2412_16_21.peg or 526972.3.2833_21.peg or 526972.3.3455_21.peg or 526972.3.3512_21.peg or 526972.3.3583_21.peg or 526972.3.3594_21.peg or 526972.3.3677_17_20.peg or 526972.3.3677_17_20.peg or 526972.3.3776_21.peg or 526972.3.4598_21.peg or 526972.3.5688_21.peg or 526972.3.805_21.peg or 526972.3.806_21.peg
   MetaNetX MNXR8691

5. prephenate dehydratase (PPNDH), EC 4.2.1.51
   H+ + Prephenate => CO2 + H2O + keto-phenylpyruvate  (cytosol)
   Genes: 526972.3.5265_13.peg
   MetaNetX MNXR4404

6. D-Phenylalanine:2-oxoglutarate aminotransferase (PHEAT)
   2-Oxoglutarate + D-Phenylalanine <=> D-Glutamate + keto-phenylpyruvate  (cytosol)
   Genes: WP_002129974.1 or WP_002165885.1

7. Phenylpyruvate:Oxygen Oxidoreductase (Hydroxylating, Decarboxylating) (PPOR), EC 1.13.11.27
   O2 + keto-phenylpyruvate => 2-Hydroxyphenylacetate + CO2  (cytosol)
   Genes: (BCERE0007_RS01095 or WP_033715568.1) or (WP_033715568.1 or BCERE0007_RS01095)
   Rhea 31110; KEGG R01372; MetaNetX MNXR103126

8. L-Phenylalanine ammonia-lyase (PhAL)
   L-phenylalanine <=> trans-Cinnamate + Ammonium  (cytosol)
   Genes: WP_002014233.1 or BCERE0007_RS16020

9. 3-deoxy-D-arabino-heptulosonate 7-phosphate synthetase (DDPA), EC 4.1.2.15
   D-Erythrose 4-phosphate + H2O + Phosphoenolpyruvate => 2-Dehydro-3-deoxy-D-arabino-heptonate 7-phosphate + phosphate  (cytosol)
   Genes: unknown genes and BCERE0007_RS13100
   MetaNetX MNXR1486

10. 3-dehydroquinate synthase (DHQS), EC 4.2.3.4
   2-Dehydro-3-deoxy-D-arabino-heptonate 7-phosphate => 3-Dehydroquinate + phosphate  (cytosol)
   Genes: BCERE0007_RS07245 or WP_002011826.1
   MetaNetX MNXR1594

11. 3-dehydroquinate dehydratase, irreversible (DHQTi), EC 4.2.1.10
   3-Dehydroquinate => 3-Dehydroshikimate + H2O  (cytosol)
   Genes: BCERE0007_RS19260 or WP_002015049.1
   MetaNetX MNXR55233

12. 3-Dehydroshikimate hydro-lyase (DHSKDH), EC 4.2.1.118
   3-Dehydroshikimate => Protocatechuate + H2O  (cytosol)
   Genes: WP_002012383.1
   MetaNetX MNXR68718

13. shikimate dehydrogenase (SHK3Dr), EC 1.1.1.25
   3-Dehydroshikimate + H+ + NADPH <=> NADP+ + Shikimate  (cytosol)
   Genes: BCERE0007_RS19965 or WP_002015222.1
   MetaNetX MNXR55917

14. shikimate kinase (SHKK), EC 2.7.1.71
   ATP + Shikimate => ADP + H+ + Shikimate 5-phosphate  (cytosol)
   Genes: 526972.3.4930_1.peg
   MetaNetX MNXR4842

15. 3-phosphoshikimate 1-carboxyvinyltransferase (PSCVT), EC 2.5.1.19
   Phosphoenolpyruvate + Shikimate 5-phosphate <=> 5-O-(1-Carboxyvinyl)-3-phosphoshikimate + phosphate  (cytosol)
   Genes: 526972.3.2385.peg or 526972.3.3679.peg
   MetaNetX MNXR4464

16. chorismate synthase (CHORS), EC 4.2.3.5
   5-O-(1-Carboxyvinyl)-3-phosphoshikimate => chorismate + phosphate  (cytosol)
   Genes: 526972.3.2381_9.peg or 526972.3.3676_9.peg
   MetaNetX MNXR1160

17. chorismate mutase (CHORM), EC 5.4.99.5
   chorismate => Prephenate  (cytosol)
   Genes: 526972.3.3675_10.peg or 526972.3.5478_10.peg
   MetaNetX MNXR1159

18. 3,4-dihydroxy-L-phenylalanine:oxygen oxidoreductase (deaminating) (DHLPHEOR)
   2 L-dopa <=> 2 3-(4-hydroxyphenyl)pyruvate + 2 Ammonium  (cytosol)
   Genes: WP_002140949.1

19. HMR_6802, EC 2.1.1.-
   N-methyltyraminium + S-Adenosyl-L-methionine => Hordenine + S-Adenosyl-L-homocysteine + H+  (cytosol)
   Genes: BCERE0007_RS05740 or WP_002011374.1
   KEGG R03943